# Microbial metabolism in diverse environments - Methanochimaera problematica (part 1 of 2)
KEGG pathway mefw01120
Organism: Methanochimaera problematica (Prokaryotes > Archaea > Methanobacteriota > Methanochimaera)
Projected from a reference pathway through KEGG orthologs, so not all of it need apply to this organism.
Only part of this genome's gene assignments is listed here.
Class: Pathway map

[2-Oxocarboxylic acid chain extension, 2-oxoglutarate => 2-oxoadipate => 2-oxopimelate => 2-oxosuberate (module M00608, complete in this genome)]
1. 2-Oxoglutarate + Acetyl-CoA <=> (R)-2-Hydroxybutane-1,2,4-tricarboxylate. Acetyl-CoA + H2O + 2-Oxoglutarate <=> (R)-2-Hydroxybutane-1,2,4-tricarboxylate + CoA (R00271, EC 2.3.3.14). Catalysed by methanogen homocitrate synthase: aksA (F1737_00615).
2. (R)-2-Hydroxybutane-1,2,4-tricarboxylate <=> (Z)-But-1-ene-1,2,4-tricarboxylate. (R)-2-Hydroxybutane-1,2,4-tricarboxylate <=> (Z)-But-1-ene-1,2,4-tricarboxylate + H2O (R03444, EC 4.2.1.114). Catalysed by methanogen homoaconitase large subunit: F1737_00610; methanogen homoaconitase small subunit: F1737_00605.
3. (Z)-But-1-ene-1,2,4-tricarboxylate <=> Homoisocitrate. Homoisocitrate <=> (Z)-But-1-ene-1,2,4-tricarboxylate + H2O (R04371, EC 4.2.1.114). Catalysed by methanogen homoaconitase large subunit: F1737_00610; methanogen homoaconitase small subunit: F1737_00605.
- Alternative to steps 2-3: (R)-2-Hydroxybutane-1,2,4-tricarboxylate <=> Homoisocitrate (R09720, EC 4.2.1.114). Catalysed by methanogen homoaconitase large subunit: F1737_00610; methanogen homoaconitase small subunit: F1737_00605.
4. Homoisocitrate <=> 2-Oxoadipate. Homoisocitrate + NAD+ <=> 2-Oxoadipate + CO2 + NADH + H+ (R01934, EC 1.1.1.87). Catalysed by methanogen homoisocitrate dehydrogenase: F1737_00595.
5. 2-Oxoadipate + Acetyl-CoA <=> (R)-(Homo)2-citrate. 2-Oxoadipate + Acetyl-CoA + H2O <=> (R)-(Homo)2-citrate + CoA (R08331, EC 2.3.3.-). Catalysed by methanogen homocitrate synthase: aksA.
6. (R)-(Homo)2-citrate <=> cis-(Homo)2-aconitate. (R)-(Homo)2-citrate <=> cis-(Homo)2-aconitate + H2O (R10392, EC 4.2.1.114). Catalysed by methanogen homoaconitase large subunit: F1737_00610; methanogen homoaconitase small subunit: F1737_00605.
7. cis-(Homo)2-aconitate <=> (-)-threo-Iso(homo)2-citrate. cis-(Homo)2-aconitate + H2O <=> (-)-threo-Iso(homo)2-citrate (R10393, EC 4.2.1.114). Catalysed by methanogen homoaconitase large subunit: F1737_00610; methanogen homoaconitase small subunit: F1737_00605.
- Alternative to steps 6-7: (R)-(Homo)2-citrate <=> (-)-threo-Iso(homo)2-citrate (R10391, EC 4.2.1.114). Catalysed by methanogen homoaconitase large subunit: F1737_00610; methanogen homoaconitase small subunit: F1737_00605.
8. (-)-threo-Iso(homo)2-citrate <=> 2-Oxopimelate. (-)-threo-Iso(homo)2-citrate + NAD+ <=> 2-Oxopimelate + CO2 + NADH + H+ (R08214, EC 1.1.1.-). Catalysed by methanogen homoisocitrate dehydrogenase: F1737_00595.
9. 2-Oxopimelate + Acetyl-CoA <=> (R)-(Homo)3-citrate. 2-Oxopimelate + Acetyl-CoA + H2O <=> (R)-(Homo)3-citrate + CoA (R08332, EC 2.3.3.-). Catalysed by methanogen homocitrate synthase: aksA.
10. (R)-(Homo)3-citrate <=> cis-(Homo)3-aconitate. (R)-(Homo)3-citrate <=> cis-(Homo)3-aconitate + H2O (R10395, EC 4.2.1.114). Catalysed by methanogen homoaconitase large subunit: F1737_00610; methanogen homoaconitase small subunit: F1737_00605.
11. cis-(Homo)3-aconitate <=> (-)-threo-Iso(homo)3-citrate. cis-(Homo)3-aconitate + H2O <=> (-)-threo-Iso(homo)3-citrate (R10396, EC 4.2.1.114). Catalysed by methanogen homoaconitase large subunit: F1737_00610; methanogen homoaconitase small subunit: F1737_00605.
- Alternative to steps 10-11: (R)-(Homo)3-citrate <=> (-)-threo-Iso(homo)3-citrate (R10394, EC 4.2.1.114). Catalysed by methanogen homoaconitase large subunit: F1737_00610; methanogen homoaconitase small subunit: F1737_00605.
12. (-)-threo-Iso(homo)3-citrate <=> 2-Oxosuberate. (-)-threo-Iso(homo)3-citrate + NAD+ <=> 2-Oxosuberate + CO2 + NADH + H+ (R08215, EC 1.1.1.-). Catalysed by methanogen homoisocitrate dehydrogenase: F1737_00595.

[Methanogenesis, CO2 => methane (module M00567, complete in this genome)]
1. CO2 <=> Formylmethanofuran. Formylmethanofuran + 2 Oxidized ferredoxin + H2O <=> Methanofuran + 2 Reduced ferredoxin + CO2 + 2 H+ (R03015, EC 1.2.7.12). Catalysed by formylmethanofuran dehydrogenase subunit A: F1737_00685, F1737_00700; formylmethanofuran dehydrogenase subunit B: F1737_00680, F1737_00705; formylmethanofuran dehydrogenase subunit C: F1737_00690, F1737_00695; formylmethanofuran dehydrogenase subunit D: F1737_00675, F1737_00710; formylmethanofuran dehydrogenase subunit E: F1737_01970, F1737_05110.
2. Formylmethanofuran <=> 5-Formyl-5,6,7,8-tetrahydromethanopterin. Formylmethanofuran + 5,6,7,8-Tetrahydromethanopterin <=> Methanofuran + 5-Formyl-5,6,7,8-tetrahydromethanopterin (R03390, EC 2.3.1.101). Catalysed by formylmethanofuran--tetrahydromethanopterin N-formyltransferase: fhcD (F1737_00640), fhcD (F1737_05040).
3. 5-Formyl-5,6,7,8-tetrahydromethanopterin <=> 5,10-Methenyltetrahydromethanopterin. 5,10-Methenyltetrahydromethanopterin + H2O <=> 5-Formyl-5,6,7,8-tetrahydromethanopterin + H+ (R03464, EC 3.5.4.27). Catalysed by methenyltetrahydromethanopterin cyclohydrolase: mch (F1737_10680).
4. 5,10-Methenyltetrahydromethanopterin <=> 5,10-Methylenetetrahydromethanopterin. 5,10-Methylenetetrahydromethanopterin + Coenzyme F420 + H+ <=> 5,10-Methenyltetrahydromethanopterin + Reduced coenzyme F420 (R04456, EC 1.5.98.1). Catalysed by methylenetetrahydromethanopterin dehydrogenase: F1737_01875.
5. 5,10-Methylenetetrahydromethanopterin <=> 5-Methyl-5,6,7,8-tetrahydromethanopterin. 5,10-Methylenetetrahydromethanopterin + Reduced coenzyme F420 <=> 5-Methyl-5,6,7,8-tetrahydromethanopterin + Coenzyme F420 (R04464, EC 1.5.98.2). Catalysed by 5,10-methylenetetrahydromethanopterin reductase: F1737_01895.
6. 5-Methyl-5,6,7,8-tetrahydromethanopterin + Coenzyme M => 2-(Methylthio)ethanesulfonate. 5-Methyl-5,6,7,8-tetrahydromethanopterin + Coenzyme M + 2 Sodium cation(side 1) <=> 5,6,7,8-Tetrahydromethanopterin + 2-(Methylthio)ethanesulfonate + 2 Sodium cation(side 2) (R04347, EC 7.2.1.4). Catalysed by tetrahydromethanopterin S-methyltransferase subunit A: F1737_00925, mtrA (F1737_00935); tetrahydromethanopterin S-methyltransferase subunit B: mtrB (F1737_00920); tetrahydromethanopterin S-methyltransferase subunit C: F1737_00915; tetrahydromethanopterin S-methyltransferase subunit D: F1737_00910; tetrahydromethanopterin S-methyltransferase subunit E: F1737_00905; tetrahydromethanopterin S-methyltransferase subunit F: F1737_00930; tetrahydromethanopterin S-methyltransferase subunit H: F1737_00940.
7. 2-(Methylthio)ethanesulfonate + Coenzyme B <=> Methane + Coenzyme M 7-mercaptoheptanoylthreonine-phosphate heterodisulfide. Coenzyme B + 2-(Methylthio)ethanesulfonate <=> Coenzyme M 7-mercaptoheptanoylthreonine-phosphate heterodisulfide + Methane (R04541, EC 2.8.4.1). Catalysed by methyl-coenzyme M reductase alpha subunit: mcrA (F1737_00900); methyl-coenzyme M reductase beta subunit: mcrB (F1737_00880); methyl-coenzyme M reductase gamma subunit: mcrG (F1737_00895).
8. Coenzyme M 7-mercaptoheptanoylthreonine-phosphate heterodisulfide <=> Coenzyme B + Coenzyme M. Coenzyme B + Coenzyme M + 2 Oxidized ferredoxin <=> Coenzyme M 7-mercaptoheptanoylthreonine-phosphate heterodisulfide + 2 Reduced ferredoxin + 2 H+ (R11931, EC 1.8.7.3). Catalysed by heterodisulfide reductase subunit A2: F1737_00665, F1737_06730; heterodisulfide reductase subunit B2: hdrB (F1737_00660); heterodisulfide reductase subunit C2: hdrC (F1737_00655). Alternatively: Coenzyme B + Coenzyme M + 2 Coenzyme F420 + 2 Reduced ferredoxin + 2 H+ <=> Coenzyme M 7-mercaptoheptanoylthreonine-phosphate heterodisulfide + 2 Reduced coenzyme F420 + 2 Oxidized ferredoxin (R11928, EC 1.8.98.4). Catalysed by heterodisulfide reductase subunit A2: F1737_00665, F1737_06730; heterodisulfide reductase subunit B2: hdrB; heterodisulfide reductase subunit C2: hdrC. Alternatively: Coenzyme B + Coenzyme M + 2 Reduced ferredoxin + 2 H+ <=> Coenzyme M 7-mercaptoheptanoylthreonine-phosphate heterodisulfide + 2 Oxidized ferredoxin + 2 Hydrogen (R11943, EC 1.8.98.5). Catalysed by heterodisulfide reductase subunit A2: F1737_00665, F1737_06730; heterodisulfide reductase subunit B2: hdrB; heterodisulfide reductase subunit C2: hdrC; F420-non-reducing hydrogenase large subunit: F1737_11000; F420-non-reducing hydrogenase iron-sulfur subunit: F1737_00670; F420-non-reducing hydrogenase small subunit: F1737_10995. Alternatively: Coenzyme B + Coenzyme M + 2 Reduced ferredoxin + 2 CO2 + 2 H+ <=> Coenzyme M 7-mercaptoheptanoylthreonine-phosphate heterodisulfide + 2 Oxidized ferredoxin + 2 Formate (R11944, EC 1.8.98.6). Catalysed by formate dehydrogenase (coenzyme F420) beta subunit: F1737_05525, F1737_05550; heterodisulfide reductase subunit A2: F1737_00665, F1737_06730; heterodisulfide reductase subunit B2: hdrB; heterodisulfide reductase subunit C2: hdrC; F420-non-reducing hydrogenase iron-sulfur subunit: F1737_00670; formate dehydrogenase (coenzyme F420) alpha subunit: F1737_05530, F1737_05555.

[Incomplete reductive citrate cycle, acetyl-CoA => oxoglutarate (module M00620, complete in this genome)]
1. Acetyl-CoA <=> Pyruvate. 2 Reduced ferredoxin + Acetyl-CoA + CO2 + 2 H+ <=> 2 Oxidized ferredoxin + Pyruvate + CoA (R01196, EC 1.2.7.1, 1.2.7.11). Catalysed by pyruvate ferredoxin oxidoreductase alpha subunit: porA (F1737_00135), porA (F1737_08365); pyruvate ferredoxin oxidoreductase beta subunit: F1737_00130, F1737_08370; pyruvate ferredoxin oxidoreductase delta subunit: F1737_00140, F1737_08355; pyruvate ferredoxin oxidoreductase gamma subunit: F1737_00145, F1737_08360; 2-oxoglutarate/2-oxoacid ferredoxin oxidoreductase subunit alpha: F1737_01580, F1737_03695; 2-oxoglutarate/2-oxoacid ferredoxin oxidoreductase subunit beta: F1737_01585, F1737_03690.
2. Pyruvate <=> Oxaloacetate. ATP + Pyruvate + HCO3- <=> ADP + Orthophosphate + Oxaloacetate (R00344, EC 6.4.1.1). Catalysed by pyruvate carboxylase subunit A: F1737_04685; pyruvate carboxylase subunit B: F1737_04690.
3. Oxaloacetate <=> (S)-Malate. (S)-Malate + NAD+ <=> Oxaloacetate + NADH + H+ (R00342, EC 1.1.1.37). Catalysed by malate dehydrogenase: F1737_02790, F1737_10220.
4. (S)-Malate <=> Fumarate. (S)-Malate <=> Fumarate + H2O (R01082, EC 4.2.1.2). Catalysed by fumarate hydratase subunit alpha: F1737_01565; fumarate hydratase subunit beta: F1737_01570.
5. Fumarate <=> Succinate. Fumarate + Coenzyme M + Coenzyme B <=> Succinate + Coenzyme M 7-mercaptoheptanoylthreonine-phosphate heterodisulfide (R10660, EC 1.3.4.1). Catalysed by fumarate reductase (CoM/CoB) subunit A: F1737_00215; fumarate reductase (CoM/CoB) subunit B: F1737_00220.
6. Succinate <=> Succinyl-CoA. ATP + Succinate + CoA <=> ADP + Orthophosphate + Succinyl-CoA (R00405, EC 6.2.1.5). Catalysed by succinyl-CoA synthetase alpha subunit: sucD (F1737_01600); succinyl-CoA synthetase beta subunit: sucC (F1737_01595).
7. Succinyl-CoA <=> 2-Oxoglutarate. 2 Reduced ferredoxin + Succinyl-CoA + CO2 + 2 H+ <=> 2 Oxidized ferredoxin + 2-Oxoglutarate + CoA (R01197, EC 1.2.7.11, 1.2.7.3). Catalysed by 2-oxoglutarate/2-oxoacid ferredoxin oxidoreductase subunit alpha: F1737_01580, F1737_03695; 2-oxoglutarate/2-oxoacid ferredoxin oxidoreductase subunit beta: F1737_01585, F1737_03690; 2-oxoglutarate ferredoxin oxidoreductase subunit delta: F1737_01575; 2-oxoglutarate ferredoxin oxidoreductase subunit gamma: F1737_01590.

[F420 biosynthesis, archaea (module M00378, complete in this genome)]
1. 5-Amino-6-(1-D-ribitylamino)uracil <=> 5-Amino-5-(4-hydroxybenzyl)-6-(D-ribitylimino)-5,6-dihydrouracil. 5-Amino-6-(1-D-ribitylamino)uracil + L-Tyrosine + S-Adenosyl-L-methionine <=> 5-Amino-5-(4-hydroxybenzyl)-6-(D-ribitylimino)-5,6-dihydrouracil + Iminoglycine + L-Methionine + 5'-Deoxyadenosine (R12161, EC 2.5.1.147). Catalysed by 5-amino-6-(D-ribitylamino)uracil---L-tyrosine 4-hydroxyphenyl transferase: cofH (F1737_09415).
2. 5-Amino-5-(4-hydroxybenzyl)-6-(D-ribitylimino)-5,6-dihydrouracil <=> 7,8-Didemethyl-8-hydroxy-5-deazariboflavin. 5-Amino-5-(4-hydroxybenzyl)-6-(D-ribitylimino)-5,6-dihydrouracil + S-Adenosyl-L-methionine <=> 7,8-Didemethyl-8-hydroxy-5-deazariboflavin + Ammonia + L-Methionine + 5'-Deoxyadenosine (R12162, EC 4.3.1.32). Catalysed by 7,8-didemethyl-8-hydroxy-5-deazariboflavin synthase: cofG (F1737_07500).
3. New starting compound: (2S)-2-Phospholactate <=> (2S)-Lactyl-2-diphospho-5'-guanosine. (2S)-2-Phospholactate + GTP <=> (2S)-Lactyl-2-diphospho-5'-guanosine + Diphosphate (R09397, EC 2.7.7.68). Catalysed by 2-phospho-L-lactate/phosphoenolpyruvate guanylyltransferase: cofC (F1737_07475).
4. (2S)-Lactyl-2-diphospho-5'-guanosine + 7,8-Didemethyl-8-hydroxy-5-deazariboflavin <=> Coenzyme F420-0. 7,8-Didemethyl-8-hydroxy-5-deazariboflavin + (2S)-Lactyl-2-diphospho-5'-guanosine <=> Coenzyme F420-0 + GMP (R09398, EC 2.7.8.28). Catalysed by LPPG:FO 2-phospho-L-lactate transferase: F1737_02980, F1737_02990.
5. Coenzyme F420-0 <=> Coenzyme F420-1. Coenzyme F420-0 + GTP + L-Glutamate <=> Coenzyme F420-1 + GDP + Orthophosphate (R09399, EC 6.3.2.31). Catalysed by coenzyme F420-0:L-glutamate ligase / coenzyme F420-1:gamma-L-glutamate ligase: F1737_04190.
6. Coenzyme F420-1 <=> Coenzyme F420. Coenzyme F420-1 + GTP + L-Glutamate <=> Coenzyme F420 + GDP + Orthophosphate (R09400, EC 6.3.2.34). Catalysed by coenzyme F420-0:L-glutamate ligase / coenzyme F420-1:gamma-L-glutamate ligase: F1737_04190.

[Pentose phosphate pathway, archaea, fructose-6P => ribose-5P (module M00580, complete in this genome)]
1. D-Fructose 6-phosphate <=> D-arabino-Hex-3-ulose 6-phosphate. D-arabino-Hex-3-ulose 6-phosphate <=> D-Fructose 6-phosphate (R05339, EC 5.3.1.27). Catalysed by 6-phospho-3-hexuloisomerase: hxlB (F1737_05215), hxlB (F1737_10235); 3-hexulose-6-phosphate synthase / 6-phospho-3-hexuloisomerase: F1737_07655.
2. D-arabino-Hex-3-ulose 6-phosphate <=> D-Ribulose 5-phosphate. D-Ribulose 5-phosphate + Formaldehyde <=> D-arabino-Hex-3-ulose 6-phosphate (R05338, EC 4.1.2.43). Catalysed by bifunctional enzyme Fae/Hps: F1737_07005; 3-hexulose-6-phosphate synthase / 6-phospho-3-hexuloisomerase: F1737_07655.
3. D-Ribulose 5-phosphate <=> D-Ribose 5-phosphate. D-Ribose 5-phosphate <=> D-Ribulose 5-phosphate (R01056, EC 5.3.1.6). Catalysed by ribose 5-phosphate isomerase A: rpiA (F1737_07190).

[Reductive pentose phosphate cycle (Calvin cycle) (module M00165, partly present)]
1. CO2 + D-Ribulose 1,5-bisphosphate <=> 3-Phospho-D-glycerate. D-Ribulose 1,5-bisphosphate + CO2 + H2O <=> 2 3-Phospho-D-glycerate (R00024, EC 4.1.1.39). Catalysed by ribulose-bisphosphate carboxylase large chain: F1737_02915.
2. 3-Phospho-D-glycerate <=> 3-Phospho-D-glyceroyl phosphate. ATP + 3-Phospho-D-glycerate <=> ADP + 3-Phospho-D-glyceroyl phosphate (R01512, EC 2.7.2.3). Catalysed by phosphoglycerate kinase: F1737_09700.
3. 3-Phospho-D-glyceroyl phosphate <=> D-Glyceraldehyde 3-phosphate. D-Glyceraldehyde 3-phosphate + Orthophosphate + NAD+ <=> 3-Phospho-D-glyceroyl phosphate + NADH + H+ (R01061, EC 1.2.1.59). Catalysed by glyceraldehyde-3-phosphate dehydrogenase (NAD(P)+) (phosphorylating): F1737_11180. Alternatively: D-Glyceraldehyde 3-phosphate + Orthophosphate + NADP+ <=> 3-Phospho-D-glyceroyl phosphate + NADPH + H+ (R01063, EC 1.2.1.59). Catalysed by glyceraldehyde-3-phosphate dehydrogenase (NAD(P)+) (phosphorylating): F1737_11180.
4. D-Glyceraldehyde 3-phosphate <=> Glycerone phosphate (R01015, EC 5.3.1.1). Catalysed by triosephosphate isomerase (TIM): tpiA (F1737_02290).
5. D-Glyceraldehyde 3-phosphate + Glycerone phosphate <=> D-Fructose 1,6-bisphosphate. D-Fructose 1,6-bisphosphate <=> Glycerone phosphate + D-Glyceraldehyde 3-phosphate (R01068, EC 4.1.2.13). Catalysed by fructose-bisphosphate aldolase / 6-deoxy-5-ketofructose 1-phosphate synthase: F1737_04070; fructose-bisphosphate aldolase / 2-amino-3,7-dideoxy-D-threo-hept-6-ulosonate synthase: F1737_11240, F1737_11245.
6. D-Fructose 1,6-bisphosphate <=> D-Fructose 6-phosphate. D-Fructose 1,6-bisphosphate + H2O <=> D-Fructose 6-phosphate + Orthophosphate (R00762, EC 3.1.3.11). Catalysed by fructose-1,6-bisphosphatase I: F1737_04800.
7. D-Fructose 6-phosphate + D-Glyceraldehyde 3-phosphate <=> D-Erythrose 4-phosphate + D-Xylulose 5-phosphate. Reaction R01067.
8. D-Erythrose 4-phosphate + Glycerone phosphate <=> Sedoheptulose 1,7-bisphosphate. Reaction R01829.
9. From the product of step 7: D-Erythrose 4-phosphate + D-Fructose 6-phosphate <=> Sedoheptulose 7-phosphate + D-Glyceraldehyde 3-phosphate. Reaction R08575.
10. From the product of step 8: Sedoheptulose 1,7-bisphosphate <=> Sedoheptulose 7-phosphate. Reaction R01845.
11. Sedoheptulose 7-phosphate + D-Glyceraldehyde 3-phosphate <=> D-Ribose 5-phosphate + D-Xylulose 5-phosphate. Reaction R01641.
12. D-Ribose 5-phosphate <=> D-Ribulose 5-phosphate. Reaction R01056 (rpiA), as in step 3 of module M00580.
13. From the product of step 11: D-Xylulose 5-phosphate <=> D-Ribulose 5-phosphate. Reaction R01529.
14. D-Ribulose 5-phosphate <=> D-Ribulose 1,5-bisphosphate. ATP + D-Ribulose 5-phosphate <=> ADP + D-Ribulose 1,5-bisphosphate (R01523, EC 2.7.1.19). Catalysed by phosphoribulokinase: F1737_07810.

[Reductive citrate cycle (Arnon-Buchanan cycle) (module M00173, partly present)]
1. Acetyl-CoA <=> Pyruvate. Reaction R01196 (porA, F1737_00130, F1737_08370, F1737_00140, F1737_08355, F1737_00145, F1737_08360, F1737_01580, F1737_03695, F1737_01585, F1737_03690), as in step 1 of module M00620.
2. Pyruvate <=> Phosphoenolpyruvate. ATP + Pyruvate + H2O <=> AMP + Phosphoenolpyruvate + Orthophosphate (R00199, EC 2.7.9.2). Catalysed by pyruvate, water dikinase: ppsA (F1737_09310).
3. Phosphoenolpyruvate <=> Oxaloacetate. Orthophosphate + Oxaloacetate <=> H2O + Phosphoenolpyruvate + CO2 (R00345, EC 4.1.1.31). Catalysed by phosphoenolpyruvate carboxylase: F1737_07405.
- Alternative to steps 2-3: Pyruvate <=> Oxaloacetate. Reaction R00344 (F1737_04685, F1737_04690), as in step 2 of module M00620.
4. Oxaloacetate <=> (S)-Malate. Reaction R00342 (F1737_02790, F1737_10220), as in step 3 of module M00620.
5. (S)-Malate <=> Fumarate. Reaction R01082 (F1737_01565, F1737_01570), as in step 4 of module M00620.
6. Fumarate <=> Succinate. Reaction R02164 or R00402.
7. Succinate <=> Succinyl-CoA. Reaction R00405 (sucD, sucC), as in step 6 of module M00620.
8. Succinyl-CoA <=> 2-Oxoglutarate. Reaction R01197 (F1737_01580, F1737_03695, F1737_01585, F1737_03690, F1737_01575, F1737_01590), as in step 7 of module M00620.
9. 2-Oxoglutarate <=> Isocitrate. Reaction R00267.
10. Isocitrate <=> cis-Aconitate. Reaction R01900.
11. cis-Aconitate <=> Citrate. Reaction R01325.
12. Citrate <=> (3S)-Citryl-CoA. Reaction R01322.
13. (3S)-Citryl-CoA <=> Oxaloacetate + Acetyl-CoA. Reaction R00354.

[Coenzyme F430 biosynthesis, sirohydrochlorin => coenzyme F430 (module M00836, partly present)]
1. Sirohydrochlorin <=> Nickel-sirohydrochlorin. Sirohydrochlorin + Nickel(2+) <=> Nickel-sirohydrochlorin + 2 H+ (R11626, EC 4.99.1.11). Catalysed by sirohydrochlorin cobalto/nickelchelatase: cfbA (F1737_06060).
